# Degradation of aromatic compounds - Polynucleobacter asymbioticus
KEGG pathway pnu01220
Organism: Polynucleobacter asymbioticus (Prokaryotes > Bacteria > Betaproteobacteria > Polynucleobacter)
Genes are placed on KEGG's reference pathway by orthology. The organism may not use every step.
Class: Pathway map

Microorganisms are known to be capable of degrading diverse chemical substances including man-made chemicals in the environment that are mostly aromatic compounds. This diagram illustrates combination patterns of reaction modules for biodegradation of aromatic compounds, consisting of three main types of ring dihydroxylation modules, followed by meta- or ortho-cleavage modules, together with an optional preprocessing module for converting methyl group to carboxyl group on the aromatic ring.

## Reactions
2-Carboxy-2,5-dihydro-5-oxofuran-2-acetate => 2-Oxo-2,3-dihydrofuran-5-acetate. 2-Carboxy-2,5-dihydro-5-oxofuran-2-acetate <=> 2-Oxo-2,3-dihydrofuran-5-acetate + CO2 (R03470, EC 4.1.1.44). Catalysed by 4-carboxymuconolactone decarboxylase: Pnuc_2050.
